One subsystem of P3_A10 (Mvgnu/glyclact), a genome-scale metabolic model of an organism or community that the file does not name: 8 reactions and 6 genes.
The model file names no subsystems; reactions are grouped by the subsystem or pathway that their identifiers have in BiGG, VMH, KEGG or MetaCyc, so a group may be only a fragment of its pathway.

- DCMP + H2O + H+ → DUMP + Ammonium in the cytosol. DCMP deaminase (EC 3.5.4.12), encoded by HBJIPAMK_02609. Rhea 22924, 22925; KEGG R01663; MetaNetX MNXR97185.
- 5,6-dihydrouracil + H2O → N-Carbamoyl-beta-alanine + H+ in the cytosol. Dihydropyrimidinase (EC 3.5.2.2), encoded by HBJIPAMK_05777. Rhea 16121, 16122; KEGG R02269; MetaNetX MNXR97432.
- Cytosine + Alpha-D-Ribose 1-phosphate ⇌ Cytidine + Phosphate in the cytosol. Pyrimidine-nucleoside phosphorylase (cytosine) (EC 2.4.2.2), encoded by HBJIPAMK_00113. KEGG R02296; MetaNetX MNXR103376.
- Cytidine + ITP → CMP + H+ + IDP in the cytosol. ITP:cytidine 5'-phosphotransferase (EC 2.7.1.48), encoded by HBJIPAMK_06207. KEGG R00962; MetaNetX MNXR100885.
- H+ + IDP + Phosphoenolpyruvate → ITP + Pyruvate in the cytosol. Pyruvate kinase(5) (EC 2.7.1.40), encoded by HBJIPAMK_03004. KEGG R00724; MetaNetX MNXR103374.
- ITP + Uridine → H+ + IDP + UMP in the cytosol. Uridine kinase (ITP:Uridine) (EC 2.7.1.48), encoded by HBJIPAMK_06207. KEGG R00970; MetaNetX MNXR105164.
- CTP + Reduced FMN → DCTP + FMN C17H19N4O9P + H2O in the cytosol. RNTR3_2, encoded by HBJIPAMK_03288.
- Reduced FMN + UTP → DUTP + FMN C17H19N4O9P + H2O in the cytosol. RNTR4_2, encoded by HBJIPAMK_03288.

Genes: HBJIPAMK_02609, HBJIPAMK_05777, HBJIPAMK_06207, HBJIPAMK_03004, HBJIPAMK_00113, HBJIPAMK_03288

Subsystem: Pyrimidine metabolism